One subsystem of AGORA2 Aeromonas media WS, a genome-scale metabolic model of Aeromonas media WS, version 2.01: 20 reactions and 30 genes.

- L-aspartate + ATP -> 4-Phospho-L-aspartate + ADP in the cytosol. aspartate kinase, irreversible, encoded by 1208104.3.1537.peg or 1208104.3.1705.peg or 1208104.3.3624.peg.
- L-Aspartate 4-semialdehyde + NADP+ + phosphate <-> 4-Phospho-L-aspartate + H+ + NADPH in the cytosol. aspartate-semialdehyde dehydrogenase (EC 1.2.1.11), encoded by 1208104.3.2438_2.peg or 1208104.3.761_2.peg.
- Choline + NAD+ -> betaine aldehyde + H+ + NADH in the cytosol. choline dehydrogenase (EC 1.1.1.-, 1.1.1.1), encoded by g.239700.CDS.1471 or g.239700.CDS.3796 or g.239700.CDS.1456 or g.239700.CDS.269.
- O2 + D-proline -> 1-pyrroline-2-carboxylate + Hydrogen peroxide + H+ in the cytosol. pro-D[c]:oxygen oxidoreductase (deaminating) (EC 1.4.3.3), encoded by g.239700.CDS.3831.
- L-homoserine + NAD+ <-> L-Aspartate 4-semialdehyde + H+ + NADH in the cytosol. homoserine dehydrogenase (NADH) (EC 1.1.1.3), encoded by 1208104.3.1537_1.peg.
- L-homoserine + NADP+ <-> L-Aspartate 4-semialdehyde + H+ + NADPH in the cytosol. homoserine dehydrogenase (NADPH) (EC 1.1.1.3), encoded by 1208104.3.1537.peg.
- ATP + L-homoserine -> ADP + H+ + O-phosphonato-L-homoserine(2-) in the cytosol. homoserine kinase (EC 2.7.1.39), encoded by g.239700.CDS.4063.
- H2O + O-phosphonato-L-homoserine(2-) -> phosphate + L-threonine in the cytosol. Threonine Synthase (EC 4.2.3.1), encoded by g.239700.CDS.4095.
- L-threonine -> Acetaldehyde + Glycine in the cytosol. Threonine aldolase, encoded by 1208104.3.1785.peg.
- Glycine + H+ + Lipoylprotein -> S-Aminomethyldihydrolipoylprotein + CO2 in the cytosol. glycine-cleavage complex (EC 1.4.4.2), encoded by g.239700.CDS.1117.
- S-Aminomethyldihydrolipoylprotein + 5,6,7,8-Tetrahydrofolate -> Dihydrolipolprotein + 5,10-Methylenetetrahydrofolate + Ammonium in the cytosol. glycine cleavage complex (EC 2.1.2.10), encoded by (g.239700.CDS.1810 and g.239700.CDS.1857) or g.239700.CDS.2847.
- Dihydrolipolprotein + NAD+ -> H+ + Lipoylprotein + NADH in the cytosol. glycine-cleavage complex (EC 1.8.1.4), encoded by (g.239700.CDS.1117 and g.239700.CDS.1810) or (unknown gene and g.239700.CDS.1810 and unknown gene).
- L-serine + 5,6,7,8-Tetrahydrofolate <-> Glycine + H2O + 5,10-Methylenetetrahydrofolate in the cytosol. Glycine Hydroxymethyltransferase, Reversible (EC 2.1.2.1), encoded by 1208104.3.1287.peg.
- Acetyl-CoA + Glycine <-> L-2-amino-3-oxobutanoic acid + CoA in the cytosol. glycine C-acetyltransferase (EC 2.3.1.29), encoded by 1208104.3.1610_4.peg.
- NAD+ + L-threonine -> L-2-amino-3-oxobutanoic acid + H+ + NADH in the cytosol. L-threonine dehydrogenase (EC 1.1.1.103), encoded by 1208104.3.1611.peg.
- L-threonine -> 2-Oxobutanoate + Ammonium in the cytosol. L-Threonine Deaminase (EC 4.3.1.19), encoded by 1208104.3.96_3.peg.
- 3-Phospho-D-glycerate + NAD+ <-> 3-phosphonatooxypyruvate(3-) + H+ + NADH in the cytosol. 3-Phospho-D-glycerateNAD+ 2-oxidoreductase (EC 1.1.1.95), encoded by 1208104.3.1912.peg or 1208104.3.2625.peg or 1208104.3.452.peg.
- 3-phosphonatooxypyruvate(3-) + L-glutamate -> 2-Oxoglutarate + O-Phospho-L-serine in the cytosol. Phosphoserine Transaminase (EC 2.6.1.52), encoded by 1208104.3.3877_2.peg.
- H2O + O-Phospho-L-serine -> phosphate + L-serine in the cytosol. Phosphoserine Phosphatase (L-Serine) (EC 3.1.3.3), encoded by 1208104.3.2718_4.peg or 1208104.3.3442_6.peg or 1208104.3.3531_4.peg.
- D-serine -> Ammonium + Pyruvate in the cytosol. d_Serine deaminase (EC 4.3.1.18), encoded by g.239700.CDS.2505.

Subsystem: Glycine, serine, alanine, and threonine metabolism